One subsystem of AGORA2 Bifidobacterium breve MCC 1094, a genome-scale metabolic model of Bifidobacterium breve MCC 1094, version 2.01: 6 reactions and 3 genes.

- Acetyl-CoA + L-glutamate => N-acetyl-L-glutamate(2-) + CoA + H+ in the cytosol. N-acetylglutamate synthase (EC 2.3.1.1), encoded by BBM1094_RS03680. MetaNetX MNXR30582.
- 2-acetamido-5-oxopentanoate + NADP+ + phosphate <=> N-acetyl-L-gamma-glutamyl phosphate(3-) + H+ + NADPH in the cytosol. N-acetyl-g-glutamyl-phosphate reductase (EC 1.2.1.38), encoded by BBM1094_RS03685. MetaNetX MNXR571.
- L-Glutamate 5-semialdehyde => 1-Pyrroline-5-carboxylate + H2O + H+ in the cytosol. L-Glutamate 5-Semialdehyde Dehydratase (Spontaneous), no gene assigned. Rhea 28237; KEGG R03314; MetaNetX MNXR99897.
- Carbamoyl phosphate + Ornithine <=> L-citrulline + H+ + phosphate in the cytosol. ornithine carbamoyltransferase (EC 2.1.3.3), encoded by BBM1094_RS03665. MetaNetX MNXR51003.
- H+ + Ornithine => CO2 + Putrescine in the cytosol. Ornithine Decarboxylase (EC 4.1.1.17), no gene assigned. Rhea 22967; KEGG R00670; MetaNetX MNXR102209.
- S-Adenosylmethioninamine + Putrescine => 5-Methylthioadenosine + H+ + Spermidine in the cytosol. Spermidine Synthase (EC 2.5.1.16), no gene assigned. KEGG R01920; MetaNetX MNXR95860.

Genes: BBM1094_RS03680, BBM1094_RS03685, BBM1094_RS03665

Subsystem: Urea cycle